Pathway: Metabolic pathways - Burkholderia thailandensis E444 (part 1 of 10)
KEGG pathway btj01100
Organism: Burkholderia thailandensis E444 (Prokaryotes > Bacteria > Betaproteobacteria > Burkholderia)
Genes are placed on KEGG's reference pathway by orthology. The organism may not use every step.
Class: Pathway map

Fatty acid biosynthesis, elongation (module M00083, complete in this genome)
(1) Acetyl-[acyl-carrier protein] + Malonyl-[acyl-carrier protein] <=> Acetoacetyl-[acp]. Acetyl-[acyl-carrier protein] + Malonyl-[acyl-carrier protein] <=> Acetoacetyl-[acp] + CO2 + Acyl-carrier protein (R04355, EC 2.3.1.179). Catalysed by 3-oxoacyl-[acyl-carrier-protein] synthase II: fabF (BTJ_117).
(2) Acetoacetyl-[acp] <=> (3R)-3-Hydroxybutanoyl-[acyl-carrier protein]. (3R)-3-Hydroxybutanoyl-[acyl-carrier protein] + NADP+ <=> Acetoacetyl-[acp] + NADPH + H+ (R04533, EC 1.1.1.100). Catalysed by 3-oxoacyl-[acyl-carrier protein] reductase: fabG (BTJ_115), BTJ_1394, BTJ_1547, BTJ_3453, BTJ_4649, BTJ_5420.
(3) (3R)-3-Hydroxybutanoyl-[acyl-carrier protein] <=> But-2-enoyl-[acyl-carrier protein]. (3R)-3-Hydroxybutanoyl-[acyl-carrier protein] <=> But-2-enoyl-[acyl-carrier protein] + H2O (R04428, EC 4.2.1.59). Catalysed by 3-hydroxyacyl-[acyl-carrier-protein] dehydratase: fabZ (BTJ_483).
(4) But-2-enoyl-[acyl-carrier protein] <=> Butyryl-[acp]. Butyryl-[acp] + NAD+ <=> But-2-enoyl-[acyl-carrier protein] + NADH + H+ (R04429, EC 1.3.1.9). Catalysed by enoyl-[acyl-carrier protein] reductase I: fabI (BTJ_3612), fabI (BTJ_421); enoyl-[acyl-carrier protein] reductase / trans-2-enoyl-CoA reductase (NAD+): BTJ_1100. Alternatively: Butyryl-[acp] + NADP+ <=> But-2-enoyl-[acyl-carrier protein] + NADPH + H+ (R04430, EC 1.3.1.10). Catalysed by enoyl-[acyl-carrier protein] reductase I: fabI.
(5) Butyryl-[acp] + Malonyl-[acyl-carrier protein] <=> 3-Oxohexanoyl-[acp]. Butyryl-[acp] + Malonyl-[acyl-carrier protein] <=> 3-Oxohexanoyl-[acp] + CO2 + Acyl-carrier protein (R04952, EC 2.3.1.179). Catalysed by 3-oxoacyl-[acyl-carrier-protein] synthase II: fabF.
(6) 3-Oxohexanoyl-[acp] <=> (3R)-3-Hydroxyhexanoyl-[acyl-carrier protein]. (3R)-3-Hydroxyhexanoyl-[acyl-carrier protein] + NADP+ <=> 3-Oxohexanoyl-[acp] + NADPH + H+ (R04953, EC 1.1.1.100). Catalysed by 3-oxoacyl-[acyl-carrier protein] reductase: fabG, BTJ_1394, BTJ_1547, BTJ_3453, BTJ_4649, BTJ_5420.
(7) (3R)-3-Hydroxyhexanoyl-[acyl-carrier protein] <=> trans-Hex-2-enoyl-[acp]. (3R)-3-Hydroxyhexanoyl-[acyl-carrier protein] <=> trans-Hex-2-enoyl-[acp] + H2O (R04954, EC 4.2.1.59). Catalysed by 3-hydroxyacyl-[acyl-carrier-protein] dehydratase: fabZ.
(8) trans-Hex-2-enoyl-[acp] <=> Hexanoyl-[acp]. Hexanoyl-[acp] + NAD+ <=> trans-Hex-2-enoyl-[acp] + NADH + H+ (R04955, EC 1.3.1.9). Catalysed by enoyl-[acyl-carrier protein] reductase I: fabI; enoyl-[acyl-carrier protein] reductase / trans-2-enoyl-CoA reductase (NAD+): BTJ_1100. Alternatively: Hexanoyl-[acp] + NADP+ <=> trans-Hex-2-enoyl-[acp] + NADPH + H+ (R04956, EC 1.3.1.10). Catalysed by enoyl-[acyl-carrier protein] reductase I: fabI.
(9) Hexanoyl-[acp] + Malonyl-[acyl-carrier protein] <=> 3-Oxooctanoyl-[acp]. Hexanoyl-[acp] + Malonyl-[acyl-carrier protein] <=> 3-Oxooctanoyl-[acp] + CO2 + Acyl-carrier protein (R04957, EC 2.3.1.179). Catalysed by 3-oxoacyl-[acyl-carrier-protein] synthase II: fabF.
(10) 3-Oxooctanoyl-[acp] <=> (3R)-3-Hydroxyoctanoyl-[acyl-carrier protein]. (3R)-3-Hydroxyoctanoyl-[acyl-carrier protein] + NADP+ <=> 3-Oxooctanoyl-[acp] + NADPH + H+ (R04536, EC 1.1.1.100). Catalysed by 3-oxoacyl-[acyl-carrier protein] reductase: fabG, BTJ_1394, BTJ_1547, BTJ_3453, BTJ_4649, BTJ_5420.
(11) (3R)-3-Hydroxyoctanoyl-[acyl-carrier protein] <=> trans-Oct-2-enoyl-[acp]. (3R)-3-Hydroxyoctanoyl-[acyl-carrier protein] <=> trans-Oct-2-enoyl-[acp] + H2O (R04537, EC 4.2.1.59). Catalysed by 3-hydroxyacyl-[acyl-carrier-protein] dehydratase: fabZ.
(12) trans-Oct-2-enoyl-[acp] <=> Octanoyl-[acp]. Octanoyl-[acp] + NAD+ <=> trans-Oct-2-enoyl-[acp] + NADH + H+ (R04958, EC 1.3.1.9). Catalysed by enoyl-[acyl-carrier protein] reductase I: fabI; enoyl-[acyl-carrier protein] reductase / trans-2-enoyl-CoA reductase (NAD+): BTJ_1100. Alternatively: Octanoyl-[acp] + NADP+ <=> trans-Oct-2-enoyl-[acp] + NADPH + H+ (R04959, EC 1.3.1.10). Catalysed by enoyl-[acyl-carrier protein] reductase I: fabI.
(13) Octanoyl-[acp] + Malonyl-[acyl-carrier protein] <=> 3-Oxodecanoyl-[acp]. Octanoyl-[acp] + Malonyl-[acyl-carrier protein] <=> 3-Oxodecanoyl-[acp] + CO2 + Acyl-carrier protein (R04960, EC 2.3.1.179). Catalysed by 3-oxoacyl-[acyl-carrier-protein] synthase II: fabF.
(14) 3-Oxodecanoyl-[acp] <=> (3R)-3-Hydroxydecanoyl-[acyl-carrier protein]. (3R)-3-Hydroxydecanoyl-[acyl-carrier protein] + NADP+ <=> 3-Oxodecanoyl-[acp] + NADPH (R04534, EC 1.1.1.100). Catalysed by 3-oxoacyl-[acyl-carrier protein] reductase: fabG, BTJ_1394, BTJ_1547, BTJ_3453, BTJ_4649, BTJ_5420.
(15) (3R)-3-Hydroxydecanoyl-[acyl-carrier protein] <=> trans-Dec-2-enoyl-[acp]. (3R)-3-Hydroxydecanoyl-[acyl-carrier protein] <=> trans-Dec-2-enoyl-[acp] + H2O (R04535, EC 4.2.1.59). Catalysed by 3-hydroxyacyl-[acyl-carrier-protein] dehydratase: fabZ.
(16) trans-Dec-2-enoyl-[acp] <=> Decanoyl-[acp]. Decanoyl-[acp] + NAD+ <=> trans-Dec-2-enoyl-[acp] + NADH + H+ (R04961, EC 1.3.1.9). Catalysed by enoyl-[acyl-carrier protein] reductase I: fabI; enoyl-[acyl-carrier protein] reductase / trans-2-enoyl-CoA reductase (NAD+): BTJ_1100. Alternatively: Decanoyl-[acp] + NADP+ <=> trans-Dec-2-enoyl-[acp] + NADPH + H+ (R04962, EC 1.3.1.10). Catalysed by enoyl-[acyl-carrier protein] reductase I: fabI.
(17) Decanoyl-[acp] + Malonyl-[acyl-carrier protein] <=> 3-Oxododecanoyl-[acp]. Decanoyl-[acp] + Malonyl-[acyl-carrier protein] <=> 3-Oxododecanoyl-[acp] + CO2 + Acyl-carrier protein (R04963, EC 2.3.1.179). Catalysed by 3-oxoacyl-[acyl-carrier-protein] synthase II: fabF.
(18) 3-Oxododecanoyl-[acp] <=> (3R)-3-Hydroxydodecanoyl-[acyl-carrier protein]. (3R)-3-Hydroxydodecanoyl-[acyl-carrier protein] + NADP+ <=> 3-Oxododecanoyl-[acp] + NADPH + H+ (R04964, EC 1.1.1.100). Catalysed by 3-oxoacyl-[acyl-carrier protein] reductase: fabG, BTJ_1394, BTJ_1547, BTJ_3453, BTJ_4649, BTJ_5420.
(19) (3R)-3-Hydroxydodecanoyl-[acyl-carrier protein] <=> trans-Dodec-2-enoyl-[acp]. (3R)-3-Hydroxydodecanoyl-[acyl-carrier protein] <=> trans-Dodec-2-enoyl-[acp] + H2O (R04965, EC 4.2.1.59). Catalysed by 3-hydroxyacyl-[acyl-carrier-protein] dehydratase: fabZ.
(20) trans-Dodec-2-enoyl-[acp] <=> Dodecanoyl-[acyl-carrier protein]. Dodecanoyl-[acyl-carrier protein] + NAD+ <=> trans-Dodec-2-enoyl-[acp] + NADH + H+ (R04724, EC 1.3.1.9). Catalysed by enoyl-[acyl-carrier protein] reductase I: fabI; enoyl-[acyl-carrier protein] reductase / trans-2-enoyl-CoA reductase (NAD+): BTJ_1100. Alternatively: Dodecanoyl-[acyl-carrier protein] + NADP+ <=> trans-Dodec-2-enoyl-[acp] + NADPH + H+ (R04725, EC 1.3.1.10). Catalysed by enoyl-[acyl-carrier protein] reductase I: fabI.
(21) Dodecanoyl-[acyl-carrier protein] + Malonyl-[acyl-carrier protein] <=> 3-Oxotetradecanoyl-[acp]. Dodecanoyl-[acyl-carrier protein] + Malonyl-[acyl-carrier protein] <=> 3-Oxotetradecanoyl-[acp] + CO2 + Acyl-carrier protein (R04726, EC 2.3.1.179). Catalysed by 3-oxoacyl-[acyl-carrier-protein] synthase II: fabF.
(22) 3-Oxotetradecanoyl-[acp] <=> (3R)-3-Hydroxytetradecanoyl-[acyl-carrier protein]. (3R)-3-Hydroxytetradecanoyl-[acyl-carrier protein] + NADP+ <=> 3-Oxotetradecanoyl-[acp] + NADPH + H+ (R04566, EC 1.1.1.100). Catalysed by 3-oxoacyl-[acyl-carrier protein] reductase: fabG, BTJ_1394, BTJ_1547, BTJ_3453, BTJ_4649, BTJ_5420.
(23) (3R)-3-Hydroxytetradecanoyl-[acyl-carrier protein] <=> trans-Tetradec-2-enoyl-[acp]. (3R)-3-Hydroxytetradecanoyl-[acyl-carrier protein] <=> trans-Tetradec-2-enoyl-[acp] + H2O (R04568, EC 4.2.1.59). Catalysed by 3-hydroxyacyl-[acyl-carrier-protein] dehydratase: fabZ.
(24) trans-Tetradec-2-enoyl-[acp] <=> Tetradecanoyl-[acp]. Tetradecanoyl-[acp] + NAD+ <=> trans-Tetradec-2-enoyl-[acp] + NADH + H+ (R04966, EC 1.3.1.9). Catalysed by enoyl-[acyl-carrier protein] reductase I: fabI; enoyl-[acyl-carrier protein] reductase / trans-2-enoyl-CoA reductase (NAD+): BTJ_1100. Alternatively: Tetradecanoyl-[acp] + NADP+ <=> trans-Tetradec-2-enoyl-[acp] + NADPH + H+ (R04967, EC 1.3.1.10). Catalysed by enoyl-[acyl-carrier protein] reductase I: fabI.
(25) Tetradecanoyl-[acp] + Malonyl-[acyl-carrier protein] <=> 3-Oxohexadecanoyl-[acp]. Tetradecanoyl-[acp] + Malonyl-[acyl-carrier protein] <=> 3-Oxohexadecanoyl-[acp] + CO2 + Acyl-carrier protein (R04968, EC 2.3.1.179). Catalysed by 3-oxoacyl-[acyl-carrier-protein] synthase II: fabF.
(26) 3-Oxohexadecanoyl-[acp] <=> (3R)-3-Hydroxypalmitoyl-[acyl-carrier protein]. (3R)-3-Hydroxypalmitoyl-[acyl-carrier protein] + NADP+ <=> 3-Oxohexadecanoyl-[acp] + NADPH + H+ (R04543, EC 1.1.1.100). Catalysed by 3-oxoacyl-[acyl-carrier protein] reductase: fabG, BTJ_1394, BTJ_1547, BTJ_3453, BTJ_4649, BTJ_5420.
(27) (3R)-3-Hydroxypalmitoyl-[acyl-carrier protein] <=> trans-Hexadec-2-enoyl-[acp]. (3R)-3-Hydroxypalmitoyl-[acyl-carrier protein] <=> trans-Hexadec-2-enoyl-[acp] + H2O (R04544, EC 4.2.1.59). Catalysed by 3-hydroxyacyl-[acyl-carrier-protein] dehydratase: fabZ.
(28) trans-Hexadec-2-enoyl-[acp] <=> Hexadecanoyl-[acp]. Hexadecanoyl-[acp] + NAD+ <=> trans-Hexadec-2-enoyl-[acp] + NADH + H+ (R04969, EC 1.3.1.9). Catalysed by enoyl-[acyl-carrier protein] reductase I: fabI; enoyl-[acyl-carrier protein] reductase / trans-2-enoyl-CoA reductase (NAD+): BTJ_1100. Alternatively: Hexadecanoyl-[acp] + NADP+ <=> trans-Hexadec-2-enoyl-[acp] + NADPH + H+ (R04970, EC 1.3.1.10). Catalysed by enoyl-[acyl-carrier protein] reductase I: fabI.

beta-Oxidation (module M00087, complete in this genome)
(1) Palmitoyl-CoA <=> trans-Hexadec-2-enoyl-CoA. Palmitoyl-CoA + FAD <=> trans-Hexadec-2-enoyl-CoA + FADH2 (R01279, EC 1.3.8.7). Catalysed by acyl-CoA dehydrogenase: BTJ_1325, BTJ_1932, BTJ_4622, BTJ_4636, BTJ_4844, BTJ_799.
(2) trans-Hexadec-2-enoyl-CoA <=> (S)-3-Hydroxyhexadecanoyl-CoA. (S)-3-Hydroxyhexadecanoyl-CoA <=> trans-Hexadec-2-enoyl-CoA + H2O (R04738, EC 4.2.1.17). Catalysed by enoyl-CoA hydratase: BTJ_2863; 3-hydroxyacyl-CoA dehydrogenase / enoyl-CoA hydratase / 3-hydroxybutyryl-CoA epimerase: BTJ_2364.
(3) (S)-3-Hydroxyhexadecanoyl-CoA <=> 3-Oxopalmitoyl-CoA. (S)-3-Hydroxyhexadecanoyl-CoA + NAD+ <=> 3-Oxopalmitoyl-CoA + NADH + H+ (R04737, EC 1.1.1.35). Catalysed by 3-hydroxyacyl-CoA dehydrogenase / enoyl-CoA hydratase / 3-hydroxybutyryl-CoA epimerase: BTJ_2364; 3-hydroxyacyl-CoA dehydrogenase: BTJ_1898, BTJ_2072, BTJ_582.
(4) 3-Oxopalmitoyl-CoA <=> Tetradecanoyl-CoA + Acetyl-CoA. Tetradecanoyl-CoA + Acetyl-CoA <=> CoA + 3-Oxopalmitoyl-CoA (R03991, EC 2.3.1.16). Catalysed by acetyl-CoA acyltransferase: BTJ_1897, BTJ_4066.
(5) Tetradecanoyl-CoA <=> trans-Tetradec-2-enoyl-CoA. Tetradecanoyl-CoA + FAD <=> trans-Tetradec-2-enoyl-CoA + FADH2 (R03990, EC 1.3.8.7). Catalysed by acyl-CoA dehydrogenase: BTJ_1325, BTJ_1932, BTJ_4622, BTJ_4636, BTJ_4844, BTJ_799.
(6) trans-Tetradec-2-enoyl-CoA <=> (S)-3-Hydroxytetradecanoyl-CoA. (S)-3-Hydroxytetradecanoyl-CoA <=> trans-Tetradec-2-enoyl-CoA + H2O (R04740, EC 4.2.1.17). Catalysed by enoyl-CoA hydratase: BTJ_2863; 3-hydroxyacyl-CoA dehydrogenase / enoyl-CoA hydratase / 3-hydroxybutyryl-CoA epimerase: BTJ_2364.
(7) (S)-3-Hydroxytetradecanoyl-CoA <=> 3-Oxotetradecanoyl-CoA. (S)-3-Hydroxytetradecanoyl-CoA + NAD+ <=> 3-Oxotetradecanoyl-CoA + NADH (R04739, EC 1.1.1.35). Catalysed by 3-hydroxyacyl-CoA dehydrogenase / enoyl-CoA hydratase / 3-hydroxybutyryl-CoA epimerase: BTJ_2364; 3-hydroxyacyl-CoA dehydrogenase: BTJ_1898, BTJ_2072, BTJ_582.
(8) 3-Oxotetradecanoyl-CoA <=> Lauroyl-CoA + Acetyl-CoA. Lauroyl-CoA + Acetyl-CoA <=> CoA + 3-Oxotetradecanoyl-CoA (R03858, EC 2.3.1.16). Catalysed by acetyl-CoA acyltransferase: BTJ_1897, BTJ_4066.
(9) Lauroyl-CoA <=> 2-trans-Dodecenoyl-CoA. Lauroyl-CoA + FAD <=> 2-trans-Dodecenoyl-CoA + FADH2 (R03857, EC 1.3.8.7). Catalysed by acyl-CoA dehydrogenase: BTJ_1325, BTJ_1932, BTJ_4622, BTJ_4636, BTJ_4844, BTJ_799.
(10) 2-trans-Dodecenoyl-CoA <=> (S)-3-Hydroxydodecanoyl-CoA. (S)-3-Hydroxydodecanoyl-CoA <=> 2-trans-Dodecenoyl-CoA + H2O (R04170, EC 4.2.1.17). Catalysed by enoyl-CoA hydratase: BTJ_2863; 3-hydroxyacyl-CoA dehydrogenase / enoyl-CoA hydratase / 3-hydroxybutyryl-CoA epimerase: BTJ_2364.
(11) (S)-3-Hydroxydodecanoyl-CoA <=> 3-Oxododecanoyl-CoA. (S)-3-Hydroxydodecanoyl-CoA + NAD+ <=> 3-Oxododecanoyl-CoA + NADH + H+ (R04741, EC 1.1.1.35). Catalysed by 3-hydroxyacyl-CoA dehydrogenase / enoyl-CoA hydratase / 3-hydroxybutyryl-CoA epimerase: BTJ_2364; 3-hydroxyacyl-CoA dehydrogenase: BTJ_1898, BTJ_2072, BTJ_582.
(12) 3-Oxododecanoyl-CoA <=> Decanoyl-CoA + Acetyl-CoA. Decanoyl-CoA + Acetyl-CoA <=> CoA + 3-Oxododecanoyl-CoA (R04742, EC 2.3.1.16). Catalysed by acetyl-CoA acyltransferase: BTJ_1897, BTJ_4066.
(13) Decanoyl-CoA <=> trans-Dec-2-enoyl-CoA. Decanoyl-CoA + FAD <=> trans-Dec-2-enoyl-CoA + FADH2 (R04754, EC 1.3.8.7). Catalysed by acyl-CoA dehydrogenase: BTJ_1325, BTJ_1932, BTJ_4622, BTJ_4636, BTJ_4844, BTJ_799.
(14) trans-Dec-2-enoyl-CoA <=> (S)-Hydroxydecanoyl-CoA. (S)-Hydroxydecanoyl-CoA <=> trans-Dec-2-enoyl-CoA + H2O (R04744, EC 4.2.1.17). Catalysed by enoyl-CoA hydratase: BTJ_2863; 3-hydroxyacyl-CoA dehydrogenase / enoyl-CoA hydratase / 3-hydroxybutyryl-CoA epimerase: BTJ_2364.
(15) (S)-Hydroxydecanoyl-CoA <=> 3-Oxodecanoyl-CoA. (S)-Hydroxydecanoyl-CoA + NAD+ <=> 3-Oxodecanoyl-CoA + NADH + H+ (R04743, EC 1.1.1.35). Catalysed by 3-hydroxyacyl-CoA dehydrogenase: BTJ_1898, BTJ_2072, BTJ_582.
(16) 3-Oxodecanoyl-CoA <=> Octanoyl-CoA + Acetyl-CoA. Octanoyl-CoA + Acetyl-CoA <=> CoA + 3-Oxodecanoyl-CoA (R03778, EC 2.3.1.16). Catalysed by acetyl-CoA acyltransferase: BTJ_1897, BTJ_4066.
(17) Octanoyl-CoA <=> trans-Oct-2-enoyl-CoA. Octanoyl-CoA + FAD <=> trans-Oct-2-enoyl-CoA + FADH2 (R03777, EC 1.3.8.7). Catalysed by acyl-CoA dehydrogenase: BTJ_1325, BTJ_1932, BTJ_4622, BTJ_4636, BTJ_4844, BTJ_799.
(18) trans-Oct-2-enoyl-CoA <=> (S)-3-Hydroxyoctanoyl-CoA. (S)-3-Hydroxyoctanoyl-CoA <=> trans-Oct-2-enoyl-CoA + H2O (R04746, EC 4.2.1.17). Catalysed by enoyl-CoA hydratase: BTJ_2863; 3-hydroxyacyl-CoA dehydrogenase / enoyl-CoA hydratase / 3-hydroxybutyryl-CoA epimerase: BTJ_2364.
(19) (S)-3-Hydroxyoctanoyl-CoA <=> 3-Oxooctanoyl-CoA. (S)-3-Hydroxyoctanoyl-CoA + NAD+ <=> 3-Oxooctanoyl-CoA + NADH + H+ (R04745, EC 1.1.1.35). Catalysed by 3-hydroxyacyl-CoA dehydrogenase / enoyl-CoA hydratase / 3-hydroxybutyryl-CoA epimerase: BTJ_2364; 3-hydroxyacyl-CoA dehydrogenase: BTJ_1898, BTJ_2072, BTJ_582.
(20) 3-Oxooctanoyl-CoA <=> Hexanoyl-CoA + Acetyl-CoA. Hexanoyl-CoA + Acetyl-CoA <=> CoA + 3-Oxooctanoyl-CoA (R04747, EC 2.3.1.16). Catalysed by acetyl-CoA acyltransferase: BTJ_1897, BTJ_4066.
(21) Hexanoyl-CoA <=> trans-Hex-2-enoyl-CoA. Hexanoyl-CoA + FAD <=> trans-Hex-2-enoyl-CoA + FADH2 (R04751, EC 1.3.8.7). Catalysed by acyl-CoA dehydrogenase: BTJ_1325, BTJ_1932, BTJ_4622, BTJ_4636, BTJ_4844, BTJ_799.
(22) trans-Hex-2-enoyl-CoA <=> (S)-Hydroxyhexanoyl-CoA. (S)-Hydroxyhexanoyl-CoA <=> trans-Hex-2-enoyl-CoA + H2O (R04749, EC 4.2.1.17). Catalysed by enoyl-CoA hydratase: BTJ_2863; 3-hydroxyacyl-CoA dehydrogenase / enoyl-CoA hydratase / 3-hydroxybutyryl-CoA epimerase: BTJ_2364.
(23) (S)-Hydroxyhexanoyl-CoA <=> 3-Oxohexanoyl-CoA. (S)-Hydroxyhexanoyl-CoA + NAD+ <=> 3-Oxohexanoyl-CoA + NADH + H+ (R04748, EC 1.1.1.35). Catalysed by 3-hydroxyacyl-CoA dehydrogenase / enoyl-CoA hydratase / 3-hydroxybutyryl-CoA epimerase: BTJ_2364; 3-hydroxyacyl-CoA dehydrogenase: BTJ_1898, BTJ_2072, BTJ_582.
(24) 3-Oxohexanoyl-CoA <=> Butanoyl-CoA + Acetyl-CoA. Acetyl-CoA + Butanoyl-CoA <=> CoA + 3-Oxohexanoyl-CoA (R01177, EC 2.3.1.16, 2.3.1.9). Catalysed by acetyl-CoA C-acetyltransferase: BTJ_2120, BTJ_2365, BTJ_584, BTJ_692, BTJ_697; acetyl-CoA acyltransferase: BTJ_1897, BTJ_4066.
(25) Butanoyl-CoA <=> Crotonoyl-CoA. Butanoyl-CoA + FAD <=> FADH2 + Crotonoyl-CoA (R01175, EC 1.3.8.7). Catalysed by acyl-CoA dehydrogenase: BTJ_1325, BTJ_1932, BTJ_4622, BTJ_4636, BTJ_4844, BTJ_799.
(26) Crotonoyl-CoA <=> (S)-3-Hydroxybutanoyl-CoA. (S)-3-Hydroxybutanoyl-CoA <=> Crotonoyl-CoA + H2O (R03026, EC 4.2.1.17). Catalysed by enoyl-CoA hydratase: BTJ_2863; 3-hydroxyacyl-CoA dehydrogenase / enoyl-CoA hydratase / 3-hydroxybutyryl-CoA epimerase: BTJ_2364.
(27) (S)-3-Hydroxybutanoyl-CoA <=> Acetoacetyl-CoA. (S)-3-Hydroxybutanoyl-CoA + NAD+ <=> Acetoacetyl-CoA + NADH + H+ (R01975, EC 1.1.1.35). Catalysed by 3-hydroxyacyl-CoA dehydrogenase / enoyl-CoA hydratase / 3-hydroxybutyryl-CoA epimerase: BTJ_2364; 3-hydroxyacyl-CoA dehydrogenase: BTJ_1898, BTJ_2072, BTJ_582.
(28) Acetoacetyl-CoA <=> Acetyl-CoA. 2 Acetyl-CoA <=> CoA + Acetoacetyl-CoA (R00238, EC 2.3.1.16, 2.3.1.9). Catalysed by acetyl-CoA C-acetyltransferase: BTJ_2120, BTJ_2365, BTJ_584, BTJ_692, BTJ_697; acetyl-CoA acyltransferase: BTJ_1897, BTJ_4066.

Tetrahydrofolate biosynthesis, GTP => THF (module M00126, complete in this genome)
(1) GTP <=> Formamidopyrimidine nucleoside triphosphate. GTP + H2O <=> Formamidopyrimidine nucleoside triphosphate (R00428, EC 3.5.4.16). Catalysed by GTP cyclohydrolase IA: folE (BTJ_4364); GTP cyclohydrolase IB: folE2 (BTJ_4941).
(2) Formamidopyrimidine nucleoside triphosphate <=> 2,5-Diaminopyrimidine nucleoside triphosphate. Formamidopyrimidine nucleoside triphosphate + H2O <=> 2,5-Diaminopyrimidine nucleoside triphosphate + Formate (R05046, EC 3.5.4.16). Catalysed by GTP cyclohydrolase IA: folE; GTP cyclohydrolase IB: folE2.
(3) 2,5-Diaminopyrimidine nucleoside triphosphate <=> 2,5-Diamino-6-(5'-triphosphoryl-3',4'-trihydroxy-2'-oxopentyl)-amino-4-oxopyrimidine (R05048, EC 3.5.4.16). Catalysed by GTP cyclohydrolase IA: folE; GTP cyclohydrolase IB: folE2.
(4) 2,5-Diamino-6-(5'-triphosphoryl-3',4'-trihydroxy-2'-oxopentyl)-amino-4-oxopyrimidine <=> 7,8-Dihydroneopterin 3'-triphosphate. 7,8-Dihydroneopterin 3'-triphosphate + H2O <=> 2,5-Diamino-6-(5'-triphosphoryl-3',4'-trihydroxy-2'-oxopentyl)-amino-4-oxopyrimidine (R04639, EC 3.5.4.16). Catalysed by GTP cyclohydrolase IA: folE; GTP cyclohydrolase IB: folE2.
(5) 7,8-Dihydroneopterin 3'-triphosphate <=> Dihydroneopterin phosphate. 7,8-Dihydroneopterin 3'-triphosphate + H2O <=> Dihydroneopterin phosphate + Diphosphate (R04638, EC 3.6.1.67). Catalysed by dihydroneopterin triphosphate diphosphatase: BTJ_1902.
(6) Dihydroneopterin phosphate <=> 7,8-Dihydroneopterin. Reaction R04621. No gene is listed for this step.
Alternative to steps 5-6: 7,8-Dihydroneopterin 3'-triphosphate <=> 7,8-Dihydroneopterin. 7,8-Dihydroneopterin 3'-triphosphate + 3 H2O <=> 7,8-Dihydroneopterin + 3 Orthophosphate (R04620, EC 3.1.3.1). Catalysed by alkaline phosphatase: BTJ_2131, BTJ_2132.
(7) 7,8-Dihydroneopterin <=> 6-(Hydroxymethyl)-7,8-dihydropterin. 7,8-Dihydroneopterin <=> Glycolaldehyde + 6-(Hydroxymethyl)-7,8-dihydropterin (R03504, EC 4.1.2.25). Catalysed by 7,8-dihydroneopterin aldolase/epimerase/oxygenase: BTJ_2170, BTJ_5330.
(8) 6-(Hydroxymethyl)-7,8-dihydropterin <=> 6-Hydroxymethyl-7,8-dihydropterin diphosphate. ATP + 6-(Hydroxymethyl)-7,8-dihydropterin <=> AMP + 6-Hydroxymethyl-7,8-dihydropterin diphosphate (R03503, EC 2.7.6.3). Catalysed by 2-amino-4-hydroxy-6-hydroxymethyldihydropteridine diphosphokinase: folK (BTJ_3074).
(9) From the product of step 7: 6-(Hydroxymethyl)-7,8-dihydropterin <=> Dihydropteroate. 6-(Hydroxymethyl)-7,8-dihydropterin + 4-Aminobenzoate <=> Dihydropteroate + H2O (R03066, EC 2.5.1.15). Catalysed by dihydropteroate synthase: folP (BTJ_1189).
(10) From the product of step 8: 6-Hydroxymethyl-7,8-dihydropterin diphosphate <=> Dihydropteroate. 6-Hydroxymethyl-7,8-dihydropterin diphosphate + 4-Aminobenzoate <=> Diphosphate + Dihydropteroate (R03067, EC 2.5.1.15). Catalysed by dihydropteroate synthase: folP.
(11) Dihydropteroate <=> Dihydrofolate. ATP + Dihydropteroate + L-Glutamate <=> ADP + Orthophosphate + Dihydrofolate (R02237, EC 6.3.2.12, 6.3.2.17). Catalysed by dihydrofolate synthase / folylpolyglutamate synthase: folC (BTJ_5007).
(12) Dihydrofolate <=> Tetrahydrofolate. Tetrahydrofolate + NAD+ <=> Dihydrofolate + NADH + H+ (R00936, EC 1.5.1.3). Catalysed by dihydrofolate reductase: BTJ_71. Alternatively: Tetrahydrofolate + NADP+ <=> Dihydrofolate + NADPH + H+ (R00939, EC 1.5.1.3). Catalysed by dihydrofolate reductase: BTJ_71.

Citrate cycle (TCA cycle, Krebs cycle) (module M00009, complete in this genome)
(1) Acetyl-CoA + Oxaloacetate <=> Citrate. Citrate + CoA <=> Acetyl-CoA + H2O + Oxaloacetate (R00351, EC 2.3.3.1, 2.3.3.5). Catalysed by citrate synthase: gltA (BTJ_4989); 2-methylcitrate synthase: BTJ_4130.
(2) Citrate <=> Isocitrate. Citrate <=> cis-Aconitate + H2O (R01325, EC 4.2.1.3). Catalysed by aconitate hydratase: acnA (BTJ_4978). Then: Isocitrate <=> cis-Aconitate + H2O (R01900, EC 4.2.1.3). Catalysed by aconitate hydratase: acnA. Alternatively: Citrate <=> Isocitrate (R01324, EC 4.2.1.3). Catalysed by aconitate hydratase: acnA.
(3) Isocitrate <=> 2-Oxoglutarate. Isocitrate + NADP+ <=> Oxalosuccinate + NADPH + H+ (R01899, EC 1.1.1.42). Catalysed by isocitrate dehydrogenase: icd (BTJ_1662). Then: Oxalosuccinate <=> 2-Oxoglutarate + CO2 (R00268, EC 1.1.1.42). Catalysed by isocitrate dehydrogenase: icd. Alternatively: Isocitrate + NADP+ <=> 2-Oxoglutarate + CO2 + NADPH + H+ (R00267, EC 1.1.1.42). Catalysed by isocitrate dehydrogenase: icd.
(4) 2-Oxoglutarate + Enzyme N6-(lipoyl)lysine => [Dihydrolipoyllysine-residue succinyltransferase] S-succinyldihydrolipoyllysine. 2-Oxoglutarate + Thiamin diphosphate <=> 3-Carboxy-1-hydroxypropyl-ThPP + CO2 (R00621, EC 1.2.4.2). Catalysed by 2-oxoglutarate dehydrogenase E1 component: sucA (BTJ_990). Then: 3-Carboxy-1-hydroxypropyl-ThPP + Enzyme N6-(lipoyl)lysine <=> [Dihydrolipoyllysine-residue succinyltransferase] S-succinyldihydrolipoyllysine + Thiamin diphosphate (R03316, EC 1.2.4.2). Catalysed by 2-oxoglutarate dehydrogenase E1 component: sucA. Alternatively: 2-Oxoglutarate + Enzyme N6-(lipoyl)lysine <=> [Dihydrolipoyllysine-residue succinyltransferase] S-succinyldihydrolipoyllysine + CO2 (R01700, EC 1.2.4.2). Catalysed by 2-oxoglutarate dehydrogenase E1 component: sucA.
(5) [Dihydrolipoyllysine-residue succinyltransferase] S-succinyldihydrolipoyllysine => Succinyl-CoA + Enzyme N6-(dihydrolipoyl)lysine. Succinyl-CoA + Enzyme N6-(dihydrolipoyl)lysine <=> CoA + [Dihydrolipoyllysine-residue succinyltransferase] S-succinyldihydrolipoyllysine (R02570, EC 2.3.1.61). Catalysed by 2-oxoglutarate dehydrogenase E2 component (dihydrolipoamide succinyltransferase): sucB (BTJ_989).
(6) Enzyme N6-(dihydrolipoyl)lysine <=> Enzyme N6-(lipoyl)lysine. Enzyme N6-(dihydrolipoyl)lysine + NAD+ <=> Enzyme N6-(lipoyl)lysine + NADH + H+ (R07618, EC 1.8.1.4). Catalysed by dihydrolipoyl dehydrogenase: lpdA (BTJ_271), lpdA (BTJ_4243), lpdA (BTJ_988).
(7) Succinyl-CoA <=> Succinate. ATP + Succinate + CoA <=> ADP + Orthophosphate + Succinyl-CoA (R00405, EC 6.2.1.5). Catalysed by succinyl-CoA synthetase alpha subunit: sucD (BTJ_1779); succinyl-CoA synthetase beta subunit: sucC (BTJ_1780). Alternatively: Succinyl-CoA + Acetate <=> Acetyl-CoA + Succinate (R10343, EC 2.8.3.18). Catalysed by succinyl-CoA:acetate CoA-transferase: BTJ_3815.
(8) Succinate <=> Fumarate. Quinone + Succinate <=> Hydroquinone + Fumarate (R02164, EC 1.3.5.1). Catalysed by succinate dehydrogenase flavoprotein subunit: sdhA (BTJ_4986); succinate dehydrogenase iron-sulfur subunit: BTJ_4690, BTJ_4987; succinate dehydrogenase cytochrome b subunit: sdhC (BTJ_4984); succinate dehydrogenase membrane anchor subunit: sdhD (BTJ_4985).
(9) Fumarate <=> (S)-Malate. (S)-Malate <=> Fumarate + H2O (R01082, EC 4.2.1.2). Catalysed by fumarate hydratase, class I: BTJ_3950; fumarate hydratase, class II: fumC (BTJ_80).
(10) (S)-Malate <=> Oxaloacetate. (S)-Malate + NAD+ <=> Oxaloacetate + NADH + H+ (R00342, EC 1.1.1.37). Catalysed by malate dehydrogenase: mdh (BTJ_3528), mdh (BTJ_4982).

De novo purine biosynthesis, PRPP + glutamine => IMP (module M00048, complete in this genome)
(1) 5-Phospho-alpha-D-ribose 1-diphosphate + L-Glutamine <=> 5-Phosphoribosylamine. 5-Phosphoribosylamine + Diphosphate + L-Glutamate <=> L-Glutamine + 5-Phospho-alpha-D-ribose 1-diphosphate + H2O (R01072, EC 2.4.2.14). Catalysed by amidophosphoribosyltransferase: purF (BTJ_5010).
(2) 5-Phosphoribosylamine <=> 5'-Phosphoribosylglycinamide. ATP + 5-Phosphoribosylamine + Glycine <=> ADP + Orthophosphate + 5'-Phosphoribosylglycinamide (R04144, EC 6.3.4.13). Catalysed by phosphoribosylamine---glycine ligase: purD (BTJ_1397).
(3) 5'-Phosphoribosylglycinamide <=> 5'-Phosphoribosyl-N-formylglycinamide. 10-Formyltetrahydrofolate + 5'-Phosphoribosylglycinamide <=> Tetrahydrofolate + 5'-Phosphoribosyl-N-formylglycinamide (R04325, EC 2.1.2.2). Catalysed by phosphoribosylglycinamide formyltransferase 1: purN (BTJ_1649). Alternatively: Formate + ATP + 5'-Phosphoribosylglycinamide <=> ADP + Orthophosphate + 5'-Phosphoribosyl-N-formylglycinamide (R06974, EC 6.3.1.21). Catalysed by phosphoribosylglycinamide formyltransferase 2: purT (BTJ_1433).
(4) 5'-Phosphoribosyl-N-formylglycinamide <=> 2-(Formamido)-N1-(5'-phosphoribosyl)acetamidine. ATP + 5'-Phosphoribosyl-N-formylglycinamide + L-Glutamine + H2O <=> ADP + Orthophosphate + 2-(Formamido)-N1-(5'-phosphoribosyl)acetamidine + L-Glutamate (R04463, EC 6.3.5.3). Catalysed by phosphoribosylformylglycinamidine synthase: purL (BTJ_575).
(5) 2-(Formamido)-N1-(5'-phosphoribosyl)acetamidine <=> Aminoimidazole ribotide. ATP + 2-(Formamido)-N1-(5'-phosphoribosyl)acetamidine <=> ADP + Orthophosphate + Aminoimidazole ribotide (R04208, EC 6.3.3.1). Catalysed by phosphoribosylformylglycinamidine cyclo-ligase: purM (BTJ_3078).
(6) Aminoimidazole ribotide <=> 5-Carboxyamino-1-(5-phospho-D-ribosyl)imidazole. ATP + Aminoimidazole ribotide + HCO3- <=> ADP + Orthophosphate + 5-Carboxyamino-1-(5-phospho-D-ribosyl)imidazole (R07404, EC 6.3.4.18). Catalysed by 5-(carboxyamino)imidazole ribonucleotide synthase: purK (BTJ_1758).
(7) 5-Carboxyamino-1-(5-phospho-D-ribosyl)imidazole <=> 1-(5-Phospho-D-ribosyl)-5-amino-4-imidazolecarboxylate (R07405, EC 5.4.99.18). Catalysed by 5-(carboxyamino)imidazole ribonucleotide mutase: purE (BTJ_1759).
(8) 1-(5-Phospho-D-ribosyl)-5-amino-4-imidazolecarboxylate <=> 1-(5'-Phosphoribosyl)-5-amino-4-(N-succinocarboxamide)-imidazole. ATP + 1-(5-Phospho-D-ribosyl)-5-amino-4-imidazolecarboxylate + L-Aspartate <=> ADP + Orthophosphate + 1-(5'-Phosphoribosyl)-5-amino-4-(N-succinocarboxamide)-imidazole (R04591, EC 6.3.2.6). Catalysed by phosphoribosylaminoimidazole-succinocarboxamide synthase: purC (BTJ_1760).
(9) 1-(5'-Phosphoribosyl)-5-amino-4-(N-succinocarboxamide)-imidazole <=> 1-(5'-Phosphoribosyl)-5-amino-4-imidazolecarboxamide. 1-(5'-Phosphoribosyl)-5-amino-4-(N-succinocarboxamide)-imidazole <=> Fumarate + 1-(5'-Phosphoribosyl)-5-amino-4-imidazolecarboxamide (R04559, EC 4.3.2.2). Catalysed by adenylosuccinate lyase: purB (BTJ_2984).
(10) 1-(5'-Phosphoribosyl)-5-amino-4-imidazolecarboxamide <=> 1-(5'-Phosphoribosyl)-5-formamido-4-imidazolecarboxamide. 10-Formyltetrahydrofolate + 1-(5'-Phosphoribosyl)-5-amino-4-imidazolecarboxamide <=> Tetrahydrofolate + 1-(5'-Phosphoribosyl)-5-formamido-4-imidazolecarboxamide (R04560, EC 2.1.2.3). Catalysed by phosphoribosylaminoimidazolecarboxamide formyltransferase / IMP cyclohydrolase: purH (BTJ_3012).
(11) 1-(5'-Phosphoribosyl)-5-formamido-4-imidazolecarboxamide <=> IMP. IMP + H2O <=> 1-(5'-Phosphoribosyl)-5-formamido-4-imidazolecarboxamide (R01127, EC 3.5.4.10). Catalysed by phosphoribosylaminoimidazolecarboxamide formyltransferase / IMP cyclohydrolase: purH.

Pentose phosphate pathway (Pentose phosphate cycle) (module M00004, complete in this genome)
(1) beta-D-Glucose 6-phosphate <=> D-Glucono-1,5-lactone 6-phosphate. beta-D-Glucose 6-phosphate + NADP+ <=> D-Glucono-1,5-lactone 6-phosphate + NADPH + H+ (R02736, EC 1.1.1.363, 1.1.1.49). Catalysed by glucose-6-phosphate 1-dehydrogenase: zwf (BTJ_3315). Alternatively: beta-D-Glucose 6-phosphate + NAD+ <=> D-Glucono-1,5-lactone 6-phosphate + NADH + H+ (R10907, EC 1.1.1.363). Catalysed by glucose-6-phosphate 1-dehydrogenase: zwf.
(2) D-Glucono-1,5-lactone 6-phosphate <=> 6-Phospho-D-gluconate. D-Glucono-1,5-lactone 6-phosphate + H2O <=> 6-Phospho-D-gluconate (R02035, EC 3.1.1.31). Catalysed by 6-phosphogluconolactonase: BTJ_3313; 6-phosphogluconolactonase: BTJ_1437.
